423212.4 (emmamglass/PATHGENN): Starch and sucrose metabolism
Organism: Legionella pneumophila 2300/99 Alcoy
6 reactions and 5 genes.
The model file names no subsystems; reactions are grouped by the subsystem or pathway that their identifiers have in BiGG, VMH, KEGG or MetaCyc, so a group may be only a fragment of its pathway.
The model names genes by KEGG entries, such as lxy:O159_27230. These are probably homologs, not this organism's own genes.

1. D-Glucoside glucohydrolase, EC 3.2.1.21
   D-Glucoside + H2O <=> D-Glucose + ROH  (cytosol)
   Genes: lxy:O159_27230

2. Alpha,Alpha-Trehalase (Vacuolar), EC 3.2.1.28
   TRHL + H2O <=> 2 D-Glucose  (cytosol)
   Genes: lpa:lpa_02708

3. Cellobiose Glucohydrolase, EC 3.2.1.21
   CELB + H2O <=> 2 beta-D-Glucose  (cytosol)
   Genes: lxy:O159_27230

4. beta-D-Glucose 1-phosphate 1,6-phosphomutase, EC 5.4.2.6
   beta-D-Glucose 1-phosphate <=> beta-D-Glucose 6-phosphate  (cytosol)
   Genes: lpa:lpa_01699

5. 1,4-alpha-D-Glucan:orthophosphate alpha-D-glucosyltransferase, EC 2.4.1.1
   Amylose + Glucose-1-phosphate <=> Phosphate + Starch  (cytosol)
   Genes: vfl:AL536_14140

6. UDP glucuronic epimerase, EC 5.1.3.6
   UDPglucuronate <=> UDPgalacturonate  (cytosol)
   Genes: deo:CAY53_10930